EMBL GEMs Prevotella micans DSM 21469 JCM 16134: Nucleotide Salvage Pathway
Organism: Prevotella micans DSM 21469 JCM 16134
81 reactions and 30 genes.
The model file names no subsystems; reactions are grouped by the subsystem or pathway that their identifiers have in BiGG, VMH, KEGG or MetaCyc, so a group may be only a fragment of its pathway.

reaction | equation | compartment | EC | gene rule | PMID
Adenylate kinase | AMP + ATP <-> 2 ADP | cytosol | 2.7.4.3 | WP_006951458.1 | -
Adentylate kinase (GTP) | AMP + GTP <-> ADP + GDP | cytosol | 2.7.4.4 | WP_006951458.1 or WP_006951994.1 | -
Ap4A synthetase | 2 ATP + H+ -> P1,P4-Bis(5'-adenosyl) tetraphosphate + Diphosphate | cytosol | 2.7.7 | WP_006951680.1 | -
Ap4A hydrolase | P1,P4-Bis(5'-adenosyl) tetraphosphate + H2O -> 2 ADP + 2 H+ | cytosol | 3.6.1.41 | - | -
ATP amine hydrolysis (spontaneous) | ATP + H+ + H2O -> ITP + Ammonium | cytosol | 3.5.4.18 | none (spontaneous) | -
Adentylate kinase (ITP) | AMP + ITP <-> ADP + IDP | cytosol | - | WP_006951458.1 | -
Nucleoside-triphosphatase (ITP) | H2O + ITP -> H+ + IDP + Phosphate | cytosol | 3.6.1.5 | WP_006951337.1 | -
Nucleoside triphosphate pyrophosphorylase (itp) | H2O + ITP -> H+ + IMP + Diphosphate | cytosol | 3.6.1.8 | WP_025073371.1 | -
5'-nucleotidase (IMP) | H2O + IMP -> Inosine + Phosphate | cytosol | 3.1.3.5 | WP_006951898.1 | -
Purine-nucleoside phosphorylase (Inosine) | Inosine + Phosphate <-> Hypoxanthine + Alpha-D-Ribose 1-phosphate | cytosol | 2.4.2.15 | WP_006951604.1 or WP_081474521.1 | -
Hypoxanthine phosphoribosyltransferase (Hypoxanthine) | Hypoxanthine + 5-Phospho-alpha-D-ribose 1-diphosphate -> IMP + Diphosphate | cytosol | 2.4.2.8 | WP_006951457.1 | -
Purine-nucleoside phosphorylase (Deoxyinosine) | Deoxyinosine + Phosphate <-> 2-Deoxy-D-ribose 1-phosphate + Hypoxanthine | cytosol | 2.4.2.4 | WP_006951604.1 or WP_081474521.1 | -
Deoxyuridine phosphorylase | Deoxyuridine + Phosphate <-> 2-Deoxy-D-ribose 1-phosphate + Uracil | cytosol | 2.4.2.4 | WP_081474521.1 | -
Purine-nucleoside phosphorylase (Deoxyadenosine) | Deoxyadenosine + Phosphate <-> 2-Deoxy-D-ribose 1-phosphate + Adenine | cytosol | 2.4.2.1 | WP_006951604.1 or WP_081474521.1 | -
Purine-nucleoside phosphorylase (Deoxyguanosine) | Deoxyguanosine + Phosphate <-> 2-Deoxy-D-ribose 1-phosphate + Guanine | cytosol | 2.4.2.4 | WP_006951604.1 or WP_081474521.1 | -
Thymidine phosphorylase | Phosphate + Thymidine <-> 2-Deoxy-D-ribose 1-phosphate + Thymine | cytosol | 2.4.2.4 | - | -
Guanine deaminase | Guanine + H+ + H2O -> Ammonium + Xanthine | cytosol | 3.5.4.3 | WP_006952053.1 | -
Purine-nucleoside phosphorylase (Xanthosine) | Phosphate + Xanthosine <-> Alpha-D-Ribose 1-phosphate + Xanthine | cytosol | 2.4.2.1 | WP_006951604.1 or WP_081474521.1 | -
Purine-nucleoside phosphorylase (Adenosine) | Adenosine + Phosphate <-> Adenine + Alpha-D-Ribose 1-phosphate | cytosol | 2.4.2.1 | WP_006951604.1 or WP_081474521.1 | -
Adenine phosphoribosyltransferase | Adenine + 5-Phospho-alpha-D-ribose 1-diphosphate -> AMP + Diphosphate | cytosol | 2.4.2.8 | WP_006953455.1 | -
Purine-nucleoside phosphorylase (Guanosine) | Guanosine + Phosphate <-> Guanine + Alpha-D-Ribose 1-phosphate | cytosol | 2.4.2.15 | WP_006951604.1 or WP_081474521.1 | -
Guanine phosphoribosyltransferase | Guanine + 5-Phospho-alpha-D-ribose 1-diphosphate -> GMP + Diphosphate | cytosol | 2.4.2.8 | WP_006951457.1 or WP_006953455.1 | -
Guanylate kinase (GMP:ATP) | ATP + GMP <-> ADP + GDP | cytosol | 2.7.4.8 | WP_006951994.1 or WP_006952489.1 | -
5'-nucleotidase (GMP) | GMP + H2O -> Guanosine + Phosphate | cytosol | 3.1.3.5 | WP_006951898.1 or WP_006952010.1 | -
Pyrimidine-nucleoside phosphorylase (uracil) | Phosphate + Uridine <-> Alpha-D-Ribose 1-phosphate + Uracil | cytosol | 2.4.2.3 | WP_006951604.1 | -
Uracil phosphoribosyltransferase | 5-Phospho-alpha-D-ribose 1-diphosphate + Uracil -> Diphosphate + UMP | cytosol | 2.4.2.9 | WP_025073439.1 | -
5'-nucleotidase (UMP) | H2O + UMP -> Phosphate + Uridine | cytosol | 3.1.3.5 | WP_006951898.1 or WP_006952010.1 | -
Uridine kinase  ATPUridine | ATP + Uridine -> ADP + H+ + UMP | cytosol | 2.7.1.48 | WP_006951889.1 | -
UMP kinase | ATP + UMP <-> ADP + UDP | cytosol | 2.7.4.4 | WP_006951044.1 | -
Uridine kinase (GTP:Uridine) | GTP + Uridine -> GDP + H+ + UMP | cytosol | 2.7.1.48 | WP_006951889.1 | -
Xanthine phosphoribosyltransferase | 5-Phospho-alpha-D-ribose 1-diphosphate + Xanthine -> Diphosphate + Xanthosine 5'-phosphate | cytosol | 2.4.2.8 | WP_006953711.1 | -
5'-nucleotidase (XMP) | H2O + Xanthosine 5'-phosphate -> Phosphate + Xanthosine | cytosol | 3.1.3.5 | WP_006951898.1 or WP_006952010.1 | -
DATP amine hydrolysis (spontaneous) | DATP + H+ + H2O -> DITP + Ammonium | cytosol | - | none (spontaneous) | -
Nucleoside triphosphate pyrophosphorylase (ditp) | DITP + H2O -> DIMP + H+ + Diphosphate | cytosol | 3.6.1.66 | WP_025073371.1 | -
5'-nucleotidase (dIMP) | DIMP + H2O -> Deoxyinosine + Phosphate | cytosol | - | - | -
Diguanylate cyclase | 2 GTP -> 2 Diphosphate + Cyclic diguanosine monophosphate | cytosol | - | WP_006951155.1 or WP_006951225.1 or WP_006953047.1 | -
Linear diguanylate phosphodiesterase | H2O + 5-Phosphoguanylyl(3->5)guanosine -> 2 GMP + H+ | cytosol | - | - | -
Malonic semialdehyde reductase | H+ + Malonate semialdehyde + Nicotinamide adenine dinucleotide phosphate - reduced -> 3-Hydroxypropanoate + Nicotinamide adenine dinucleotide phosphate | cytosol | 1.1.1.298 | WP_006952519.1 | -
Nucleoside-diphosphate kinase (ATP:UDP) | ATP + UDP <-> ADP + UTP | cytosol | 2.7.4.6 | - | -
Nucleoside triphosphate pyrophosphorylase (utp) | H2O + UTP -> H+ + Diphosphate + UMP | cytosol | 3.6.1.8 | WP_025073371.1 | -
Nicotinate-nucleotide adenylyltransferase | ATP + H+ + Nicotinate D-ribonucleotide <-> Deamino-NAD+ + Diphosphate | cytosol | 2.7.7.18 | WP_006951995.1 | -
5'-nucleotidase (UMP) | H2O + UMP -> Phosphate + Uridine | periplasm | 3.1.3.5 | WP_006952663.1 | -
5'-nucleotidase (CMP) | CMP + H2O -> Cytidine + Phosphate | cytosol | 3.1.3.91 | WP_006951898.1 or WP_006952010.1 | -
Cytidine deaminase | Cytidine + H+ + H2O -> Ammonium + Uridine | cytosol | 3.5.4.5 | WP_006953733.1 | -
Cytidine kinase (GTP) | Cytidine + GTP -> CMP + GDP + H+ | cytosol | 2.7.1.48 | WP_006951889.1 | -
5'-nucleotidase (AMP) | AMP + H2O -> Adenosine + Phosphate | cytosol | 3.1.3.5 | WP_006951898.1 or WP_006952010.1 | -
Adenosine kinase | Adenosine + ATP -> ADP + AMP + H+ | cytosol | 2.7.1.74 | WP_006951458.1 or WP_006951521.1 | -
Nucleoside-triphosphatase (GTP) | GTP + H2O -> GDP + H+ + Phosphate | cytosol | 3.6.5.6 | WP_006951337.1 | -
Nucleoside-triphosphatase (CTP) | CTP + H2O -> CDP + H+ + Phosphate | cytosol | 3.6.1.5 | WP_006951337.1 | -
Ribonucleoside-diphosphate reductase (CDP) | CDP + Reduced thioredoxin -> DCDP + H2O + Oxidized thioredoxin | cytosol | 1.17.4.1 | WP_006951685.1 or WP_006951841.1 | -
Nucleoside-diphosphate kinase (ATP:dCDP) | ATP + DCDP <-> ADP + DCTP | cytosol | 2.7.4.6 | - | -
Nucleoside triphosphate pyrophosphorylase (dctp) | DCTP + H2O -> DCMP + H+ + Diphosphate | cytosol | 3.6.1.65 | WP_025073371.1 | -
5'-nucleotidase (dCMP) | DCMP + H2O -> Deoxycytidine + Phosphate | cytosol | 3.1.3.89 | WP_006952010.1 | -
Deoxycytidine deaminase | Deoxycytidine + H+ + H2O -> Deoxyuridine + Ammonium | cytosol | 3.5.4.5 | WP_006953733.1 | -
Deoxyuridine kinase (ATP:Deoxyuridine) | ATP + Deoxyuridine -> ADP + DUMP + H+ | cytosol | 2.7.1.21 | - | -
5'-nucleotidase (dUMP) | DUMP + H2O -> Deoxyuridine + Phosphate | cytosol | 3.1.3.89 | WP_006952010.1 | -
Thymidylate synthase | DUMP + 5,10-Methylenetetrahydrofolate -> 7,8-Dihydrofolate + DTMP | cytosol | 2.1.1.45 | WP_006952405.1 | -
DTMP kinase | ATP + DTMP <-> ADP + DTDP | cytosol | 2.7.4.9 | - | -
Nucleoside-diphosphate kinase (ATP:dTDP) | ATP + DTDP <-> ADP + DTTP | cytosol | 2.7.4.6 | - | -
Nucleoside triphosphate pyrophosphorylase (dttp) | DTTP + H2O -> DTMP + H+ + Diphosphate | cytosol | 3.6.1.19 | WP_025073371.1 | -
5'-nucleotidase (dTMP) | DTMP + H2O -> Phosphate + Thymidine | cytosol | 3.1.3.89 | WP_006952010.1 | -
Thymidine kinase (ATP:thymidine) | ATP + Thymidine -> ADP + DTMP + H+ | cytosol | 2.7.1.21 | - | -
Uridylate kinase (dUMP) | ATP + DUMP <-> ADP + DUDP | cytosol | 2.7.4.9 | WP_006951044.1 | -
Nucleoside-diphosphate kinase (ATP:dUDP) | ATP + DUDP <-> ADP + DUTP | cytosol | 2.7.4.6 | - | -
DUTP diphosphatase | DUTP + H2O -> DUMP + H+ + Diphosphate | cytosol | 3.6.1.23 | WP_006953248.1 | -
Nucleoside triphosphate pyrophosphorylase (gtp) | GTP + H2O -> GMP + H+ + Diphosphate | cytosol | 3.6.1.8 | WP_025073371.1 | -
Nucleoside triphosphate pyrophosphorylase (ctp) | CTP + H2O -> CMP + H+ + Diphosphate | cytosol | 3.6.1.8 | WP_025073371.1 | -
Nucleoside triphosphate pyrophosphorylase (datp) | DATP + H2O -> DAMP + H+ + Diphosphate | cytosol | 3.6.1.19 | WP_025073371.1 | -
Deoxyadenylate kinase | ATP + DAMP <-> ADP + DADP | cytosol | 2.7.4.3 | WP_006951458.1 | -
5'-nucleotidase (dAMP) | DAMP + H2O -> Deoxyadenosine + Phosphate | cytosol | 3.1.3.89 | WP_006952010.1 | -
Nucleoside triphosphate pyrophosphorylase (atp) | ATP + H2O -> AMP + H+ + Diphosphate | cytosol | 3.6.1.8 | WP_025073371.1 | -
Pyruvate kinase(2) | H+ + Phosphoenolpyruvate + UDP -> Pyruvate + UTP | cytosol | 2.7.1.40 | - | -
Ribonucleoside-diphosphate reductase (ADP) | ADP + Reduced thioredoxin -> DADP + H2O + Oxidized thioredoxin | cytosol | 1.17.4.1 | WP_006951685.1 or WP_006951841.1 | -
Ribonucleoside-diphosphate reductase (GDP) | GDP + Reduced thioredoxin -> DGDP + H2O + Oxidized thioredoxin | cytosol | 1.17.4.1 | WP_006951685.1 or WP_006951841.1 | -
Deoxyguanylate kinase (dGMP:ATP) | ATP + DGMP <-> ADP + DGDP | cytosol | 2.7.4.8 | WP_006951994.1 or WP_006952489.1 | -
Nucleoside-diphosphate kinase (ATP:dGDP) | ATP + DGDP <-> ADP + DGTP | cytosol | 2.7.4.6 | - | -
Nucleoside triphosphate pyrophosphorylase (dgtp) | DGTP + H2O -> DGMP + H+ + Diphosphate | cytosol | 3.6.1.19 | WP_025073371.1 | -
5'-nucleotidase (dGMP) | DGMP + H2O -> Deoxyguanosine + Phosphate | cytosol | 3.1.3.89 | WP_006952010.1 | -
Nucleoside triphosphate tripolyhydrolase | DGTP + H2O -> Deoxyguanosine + Inorganic triphosphate | cytosol | 3.1.5.1 | WP_006953391.1 | -
Ribonucleoside-diphosphate reductase (UDP) | Reduced thioredoxin + UDP -> DUDP + H2O + Oxidized thioredoxin | cytosol | 1.17.4.1 | WP_006951685.1 or WP_006951841.1 | -
Ribonucleoside triphosphate reductase  GTP | GTP + Reduced thioredoxin -> DGTP + H2O + Oxidized thioredoxin | cytosol | 1.17.4.2 | - | -

Genes: WP_006951458.1, WP_006951994.1, WP_006951521.1, WP_006953455.1, WP_006951680.1, WP_006953733.1, WP_006951889.1, WP_006952489.1, WP_006951155.1, WP_006951225.1, WP_006953047.1, WP_081474521.1, WP_006953248.1, WP_006952053.1, WP_006951457.1, WP_006952519.1, WP_006951995.1, WP_006952010.1, WP_006951898.1, WP_006952663.1, WP_006951337.1, WP_025073371.1, WP_006953391.1, WP_006951604.1, WP_006951685.1, WP_006951841.1, WP_006952405.1, WP_006951044.1, WP_025073439.1, WP_006953711.1